Biosynthesis of various plant secondary metabolites - Salmonella enterica subsp. enterica serovar Typhimurium 798
KEGG pathway sef00999
Organism: Salmonella enterica subsp. enterica serovar Typhimurium 798 (Prokaryotes > Bacteria > Enterobacteria > Salmonella)
Derived from the reference map by orthology, which does not show that the pathway is active here.
Class: Metabolism > Biosynthesis of other secondary metabolites

## Reactions
- L-Methionine => S-Adenosyl-L-methionine. Orthophosphate + Diphosphate + S-Adenosyl-L-methionine <=> ATP + L-Methionine + H2O (R00177, EC 2.5.1.6). Catalysed by S-adenosylmethionine synthetase: metK (UMN798_3359).
- cis-beta-D-Glucosyl-2-hydroxycinnamate => cis-2-Hydroxycinnamate. cis-beta-D-Glucosyl-2-hydroxycinnamate + H2O <=> cis-2-Hydroxycinnamate + D-Glucose (R04998, EC 3.2.1.21). Catalysed by beta-glucosidase: bglX (UMN798_2338).
- 3-Dehydroshikimate => 3,5-Dehydroshikimate. 3-Dehydroshikimate + NADP+ <=> 3,5-Dehydroshikimate + NADPH + H+ (R12885, EC 1.1.1.25). Catalysed by shikimate dehydrogenase: aroE (UMN798_3701), UMN798_4194.
